One subsystem of Path2Models BMID000000141506, a genome-scale metabolic model of Prochlorococcus marinus (strain NATL1A): 3 reactions and 1 gene.
The model assigns no subsystems; reactions are grouped by the KEGG pathway of their KEGG reaction, so a group may be only a fragment of its pathway. Arrows are two-way because the pipeline did not curate directions.

1. L-Valine:2-oxoglutarate aminotransferase, EC 2.6.1.42, 2.6.1.6
   3-methyl-2-oxobutanoate + L-glutamate <-> L-valine zwitterion + 2-oxoglutarate  (intracellular)
   Genes: NATL1_10051

2. L-Isoleucine:2-oxoglutarate aminotransferase, EC 2.6.1.42, 2.6.1.67
   2-oxoglutarate + L-isoleucine zwitterion <-> (S)-3-methyl-2-oxovalerate + L-glutamate  (intracellular)
   Genes: NATL1_10051

3. L-Leucine:2-oxoglutarate aminotransferase, EC 2.6.1.42, 2.6.1.6, 2.6.1.67
   4-methyl-2-oxopentanoate + L-glutamate <-> L-leucine zwitterion + 2-oxoglutarate  (intracellular)
   Genes: NATL1_10051

Subsystem: Glucosinolate biosynthesis